One subsystem of AGORA2 Escherichia coli PA5, a genome-scale metabolic model of Escherichia coli PA5, version 2.01: 4 reactions and 4 genes.

1. Adenine Phosphoribosyltransferase, EC 2.4.2.7, 2.4.2.8
   Adenine + 5-Phospho-alpha-D-ribose 1-diphosphate → AMP + Diphosphate  (cytosol)
   Genes: ECPA5_RS22415

2. Guanine Phosphoribosyltransferase, EC 2.4.2.22, 2.4.2.7, 2.4.2.8
   Guanine + 5-Phospho-alpha-D-ribose 1-diphosphate → GMP + Diphosphate  (cytosol)
   Genes: ECPA5_RS24115 or ECPA5_RS12660

3. Hypoxanthine Phosphoribosyltransferase (Hypoxanthine), EC 2.4.2.8
   Hypoxanthine + 5-Phospho-alpha-D-ribose 1-diphosphate → IMP + Diphosphate  (cytosol)
   Genes: ECPA5_RS24115

4. uracil phosphoribosyltransferase, EC 2.4.2.9
   5-Phospho-alpha-D-ribose 1-diphosphate + uracil → Diphosphate + UMP  (cytosol)
   Genes: ECPA5_RS09500 and unknown gene

Genes: ECPA5_RS22415, ECPA5_RS24115, ECPA5_RS12660, ECPA5_RS09500

Subsystem: Nucleotide salvage pathway